MetaCyc:L-tyrosine biosynthesis II in an organism or community that the file does not name
Subsystem of Model Exported from COBRA Toolbox (emilpaulitz/PCM), a genome-scale metabolic model of an organism or community that the file does not name. It holds 3 reactions and 3 genes.

1. L-arogenate:NADP+ oxidoreductase, EC 1.3.1.78
   NADP+ + Arogenate -> NADPH + CO2, carbon dioxide + L-Tyrosine  (chloroplast)
   Genes: TAV2_LOCUS361 or lcl_OU466857.2_prot_CAH2037480.1_2702 or lcl_OU466858.1_prot_CAH2047958.1_2899

2. Chorismate pyruvatemutase, EC 5.4.99.5
   Chorismate <-> Prephenate  (chloroplast)

3. L-arogenate:2-oxoglutarate aminotransferase, EC 2.6.1.79
   alpha-Ketoglutarate, 2-Oxoglutarate + Arogenate <-> Glutamate + Prephenate  (chloroplast)

Genes: TAV2_LOCUS361, lcl_OU466857.2_prot_CAH2037480.1_2702, lcl_OU466858.1_prot_CAH2047958.1_2899